Bile acid metabolism in Escherichia coli O157 H7 str EC4009
Subsystem of AGORA2 Escherichia coli O157 H7 str EC4009, a genome-scale metabolic model of Escherichia coli O157 H7 str EC4009, version 2.01. It holds 3 reactions.

1. 7-alpha-hydroxysteroid dehydrogenase
   Cholate + NAD+ ⇌ 3alpha,12alpha-Dihydroxy-7-oxo-5beta-cholanate + H+ + NADH  (cytosol)

2. 7-alpha hydroxysteroid dehydrogenase, NAD+ dependent, cholate specific, periplasmatic
   Cholate [periplasm] + NAD+ [cytosol] ⇌ 3alpha,12alpha-Dihydroxy-7-oxo-5beta-cholanate [periplasm] + H+ [cytosol] + NADH [cytosol]

3. 7-alpha hydroxysteroid dehydrogenase, NAD+ dependent, chenodeoxycholate specific, periplasmatic
   chenodeoxycholate [periplasm] + NAD+ [cytosol] ⇌ 7-Dehydrochenodeoxycholate [periplasm] + H+ [cytosol] + NADH [cytosol]